Vitamins and Cofactor Biosynthesis in Methanosarcina barkeri str. Fusaro
Subsystem of bigg_iAF692-sbml3 (dengxiao01/model_contorl), a genome-scale metabolic model of Methanosarcina barkeri str. Fusaro. It holds 7 reactions and 9 genes.
The model file names no subsystems; reactions are grouped by the subsystem or pathway that their identifiers have in BiGG, VMH, KEGG or MetaCyc, so a group may be only a fragment of its pathway.

reaction | equation | compartment | EC | gene rule | PMID
mnxr153253c3 | (S)-S-adenosyl-L-methionine + Cobalt-precorrin 4 => S-adenosyl-L-homocysteine + Cobalt-precorrin 5 | cytoplasm | 2.1.1.133 | Mbar_A0627 | -
mnxr153255c3 | (S)-S-adenosyl-L-methionine + Cobalt-precorrin 5 + H2O => S-adenosyl-L-homocysteine + Cobalt-precorrin 6 + acetaldehyde | cytoplasm | 2.1.1.- | cbiD;Mbar_A1493 | -
mnxr153258c3 | 2 (S)-S-adenosyl-L-methionine + Cobalt-dihydro-precorrin 6 => 2 S-adenosyl-L-homocysteine + CO2 + Cobalt-precorrin 8 | cytoplasm | 2.1.1.132 | Mbar_A1492 and cbiT;Mbar_A0625 | -
mnxr151566c3 | Cobalt-precorrin 8 <=> Cobyrinate | cytoplasm | 5.4.99.60 | Mbar_A0630 | -
mnxr96985c3 | 2 L-glutamine + 2 ATP + Cobyrinate + H2O => diphosphate + 2 ADP + 2 L-glutamate + Cob(II)yrinate a,c diamide | cytoplasm | - | cbiA;cfbB;Mbar_A0348 or cbiA;cfbB;Mbar_A2158 or cbiA;cfbB;Mbar_A1187 | -
mnxr96983c3 | NADH + 2 Cob(II)yrinate a,c diamide => 2 Cob(I)yrinate a,c diamide + NAD(+) | cytoplasm | - | - | -
mnxr190579c3 | (R)-1-aminopropan-2-yl phosphate + ATP + adenosylcob(III)yrate => adenosylcob(III)inamide phosphate + H(+) + ADP + phosphate | cytoplasm | 6.3.1.10 | cobD;Mbar_A3454 | -

Genes: Mbar_A0630, Mbar_A0627, cbiD;Mbar_A1493, Mbar_A1492, cbiT;Mbar_A0625, cobD;Mbar_A3454, cbiA;cfbB;Mbar_A0348, cbiA;cfbB;Mbar_A2158, cbiA;cfbB;Mbar_A1187